Heme synthesis in Propionibacterium sp 5 U 42AFAA
Subsystem of AGORA2 Propionibacterium sp 5 U 42AFAA, a genome-scale metabolic model of Propionibacterium sp 5 U 42AFAA, version 2.01. It holds 10 reactions and 11 genes.
Reactions are grouped by the subsystem they have in other AGORA2 strains.

1. glutamate-1-semialdehyde aminotransferase (G1SAT), EC 5.4.3.8
   L-Glutamate 1-semialdehyde <-> 5-Amino-4-oxopentanoate  (cytoplasm)
   Genes: HMPREF1003_RS07285

2. Porphobilinogen Synthase (PPBNGS), EC 4.2.1.24
   2 5-Amino-4-oxopentanoate -> 2 H2O + H+ + Porphobilinogen  (cytoplasm)
   Genes: HMPREF1003_RS07280

3. Hydroxymethylbilane Synthase (HMBS), EC 2.5.1.61, 4.3.1.8
   H2O + 4 Porphobilinogen -> Hydroxymethylbilane + 4 Ammonium  (cytoplasm)
   Genes: HMPREF1003_RS07270

4. Uroporphyrinogen-Iii Synthase (UPP3S), EC 4.2.1.75
   Hydroxymethylbilane -> H2O + Uroporphyrinogen III  (cytoplasm)
   Genes: HMPREF1003_RS07275 or HMPREF1003_RS07190

5. Uroporphyrinogen Decarboxylase (Uroporphyrinogen Iii) (UPPDC1), EC 4.1.1.37
   4 H+ + Uroporphyrinogen III -> 4 CO2 + Coproporphyrinogen III  (cytoplasm)
   Genes: HMPREF1003_RS07260

6. Coproporphyrinogen Oxidase (O2 Required) (CPPPGO), EC 1.3.3.3
   Coproporphyrinogen III + 2 H+ + O2 -> 2 CO2 + 2 H2O + Protoporphyrinogen IX  (cytoplasm)
   Genes: HMPREF1003_RS04520

7. protoporphyrin hydrolase (PPPH), EC 1.3.3.4
   3 O2 + 2 Protoporphyrinogen IX -> 6 H2O + 2 Protoporphyrin  (cytoplasm)
   Genes: HMPREF1003_RS07265 or HMPREF1003_RS10155

8. Ferrochelatase, Cytosol (FCLTc)
   Fe2+ + Protoporphyrin -> 2 H+ + Protoheme  (cytoplasm)
   Genes: HMPREF1003_RS07250

9. Heme O synthase (HEMEOS), EC 2.5.1.-
   Farnesyl diphosphate + H2O + Protoheme -> Heme O + Diphosphate  (cytoplasm)
   Genes: HMPREF1003_RS00800

10. uroporphyrinogen decarboxylase (uroporphyrinogen I) (UPPDC2b), EC 4.1.1.37
   UroporphyrinogenI + 4 H+ -> 4 CO2 + Coproporphyrinogen I  (cytoplasm)
   Genes: HMPREF1003_RS07260

Genes: HMPREF1003_RS04520, HMPREF1003_RS07250, HMPREF1003_RS07285, HMPREF1003_RS00800, HMPREF1003_RS07270, HMPREF1003_RS07280, HMPREF1003_RS07265, HMPREF1003_RS10155, HMPREF1003_RS07275, HMPREF1003_RS07190, HMPREF1003_RS07260